A KEGG organism pathway
Organism: Synechococcus sp. SynAce01 (Prokaryotes > Bacteria > Cyanobacteriota > Synechococcus)
The steps and any description are KEGG's general ones. This genome's genes are matched to them by orthology.

## Reaction sequence 1 (genes listed for only part of it)
Step 1: L-Glutamate => 4-Aminobutanoate. L-Glutamate <=> 4-Aminobutanoate + CO2 (R00261, EC 4.1.1.15). Catalysed by glutamate decarboxylase: BM449_08160.
Step 2: 4-Aminobutanoate <=> Succinate semialdehyde. Reaction R01648 or R10178. No gene is listed for this step.
Step 3: Succinate semialdehyde => Succinate. Succinate semialdehyde + NAD+ + H2O <=> Succinate + NADH + H+ (R00713, EC 1.2.1.16). Catalysed by succinate-semialdehyde dehydrogenase / glutarate-semialdehyde dehydrogenase: BM449_05115. Alternatively: Succinate semialdehyde + NADP+ + H2O <=> Succinate + NADPH + H+ (R00714, EC 1.2.1.16, 1.2.1.79). Catalysed by succinate-semialdehyde dehydrogenase / glutarate-semialdehyde dehydrogenase: BM449_05115.

## Further reactions
Pyruvate => (S)-2-Acetolactate. (S)-2-Acetolactate + CO2 <=> 2 Pyruvate (R00226, EC 2.2.1.6). Catalysed by acetolactate synthase I/II/III large subunit: BM449_13720; acetolactate synthase I/III small subunit: BM449_11645.
Pyruvate => Acetyl-CoA. 2 Reduced ferredoxin + Acetyl-CoA + CO2 + 2 H+ <=> 2 Oxidized ferredoxin + Pyruvate + CoA (R01196, EC 1.2.7.1). Catalysed by pyruvate-ferredoxin/flavodoxin oxidoreductase: BM449_12050.

## Compounds on the reference map, across all species
Pyruvate; Acetyl-CoA; L-Glutamate; 2-Oxoglutarate; Succinate; Succinyl-CoA; Fumarate; Methanol; Butanoyl-CoA; Acetoacetate; Acetone; Succinate semialdehyde; Butanoic acid; Acetoacetyl-CoA; 4-Aminobutanoate; (S)-3-Hydroxy-3-methylglutaryl-CoA; (R)-Malate; Diacetyl; (R)-Acetoin; Crotonoyl-CoA; 4-Hydroxybutanoic acid; (R)-3-Hydroxybutanoate; (S)-3-Hydroxybutanoyl-CoA; Maleic acid; Butanal; (S)-Acetoin; Propan-2-ol; Vinylacetyl-CoA; Glutaconyl-1-CoA; Butanoylphosphate; 2-Hydroxyglutarate; (R,R)-Butane-2,3-diol; (S,S)-Butane-2,3-diol; 2-Hydroxyglutaryl-CoA; (R)-3-Hydroxybutanoyl-CoA; (R)-3-((R)-3-Hydroxybutanoyloxy)butanoate; (S)-2-Acetolactate; 1-Butanol; Poly-beta-hydroxybutyrate; 3-Butynoate; 3-Butyn-1-al; 3-Butyn-1-ol; 4-Hydroxybutyryl-CoA; Methyl acetate; meso-2,3-Butanediol; Propane; Butane

Name of this pathway: Butanoate metabolism - Synechococcus sp. SynAce01
KEGG pathway syny00650
Class: Metabolism > Carbohydrate metabolism

## Related pathways
Glycolysis / Gluconeogenesis; Citrate cycle (TCA cycle); Alanine, aspartate and glutamate metabolism; Arginine and proline metabolism; Pyruvate metabolism; Vitamin B6 metabolism
